One subsystem of Path2Models BMID000000140657, a genome-scale metabolic model of Aeromonas veronii (strain B565): 1 reaction and 2 genes.
The model assigns no subsystems; reactions are grouped by the KEGG pathway of their KEGG reaction, so a group may be only a fragment of its pathway. Arrows are two-way because the pipeline did not curate directions.

reaction | equation | compartment | EC | gene rule | PMID
dTDPglucose 4,6-hydro-lyase | H2O + dTDP-4-dehydro-6-deoxy-alpha-D-glucose ⇌ dTDP-alpha-D-glucose | intracellular | 4.2.1.46 | B565_1536 or MetaCyc_GHKF_1594_MONOMER | -

Genes: B565_1536, MetaCyc_GHKF_1594_MONOMER

Subsystem: Biosynthesis of vancomycin group antibiotics